2016_01_18_meoh_models (marichards/methanococcus): Tetrahydromethanopterin Biosynthesis
Organism: an organism or community that the file does not name
9 reactions and 5 genes.

- H2O + GTP → H+ + Formate + PPi + 7,8-dihydronepterin 2' :3'-cyclicphosphate in the cytosol. MptA, encoded by mmp0034.
- H2O + 7,8-dihydronepterin 2' :3'-cyclicphosphate → Dihydroneopterin phosphate in the cytosol. 7,8-dihydronepterin 2' :3'-cyclicphosphate hydrolase, encoded by mmp0230.
- H2O + Dihydroneopterin phosphate ⇌ H+ + Phosphate + Dihydroneopterin in the cytosol. Dihydroneopterin monophosphate dephosphorylase (EC 3.6.1.-), no gene assigned.
- Dihydroneopterin ⇌ 6-hydroxymethyl dihydropterin + Glycolaldehyde in the cytosol. Dihydroneopterin aldolase (EC 4.1.2.25), encoded by mmp0243.
- ATP + 6-hydroxymethyl dihydropterin ⇌ AMP + 2-Amino-4-hydroxy-6-hydroxymethyl-7-8-dihydropteridinediphosphate in the cytosol. ATP:2-amino-4-hydroxy-6-hydroxymethyl-7,8-dihydropteridine (EC 2.7.6.3), encoded by mmp0579.
- 2-Amino-4-hydroxy-6-hydroxymethyl-7-8-dihydropteridinediphosphate + 4-(B-D-ribofuranosyl)aminobenzene 5'-phosphate ⇌ PPi + 7,8-dihydropterin-6-ylmethyl-4-(B-D-ribofuranosyl) aminobenzene 5'-phosphate in the cytosol. 7,8 dihydropteroate synthase (methanopterin), no gene assigned.
- H2O + 2 NADH + 2 ATP + 2 S-Adenosyl-L-methionine + PRPP + 7,8-dihydropterin-6-ylmethyl-4-(B-D-ribofuranosyl) aminobenzene 5'-phosphate + (S)-2-Hydroxyglutarate ⇌ Phosphate + 2 NAD + 2 ADP + 2 PPi + 2 S-Adenosyl-homocysteine + H4MPT in the cytosol. Tetrahydromethanopterin synthase, no gene assigned.
- PRPP + ABEE ⇌ CO2 + PPi + 4-(B-D-ribofuranosyl)aminobenzene 5'-phosphate in the cytosol. beta-ribofuranosylaminobenzene 5'-phosphate synthase, encoded by mmp0279.
- H+ + NADH + 2-Oxoglutarate ⇌ NAD + (S)-2-Hydroxyglutarate in the cytosol. (S)-alpha-hydroxyglutarate dehydrogenase (EC 1.1.1.399, 1.1.1.95), no gene assigned.